Pathway: Pentose phosphate pathway - Pseudomonas sp. ATCC 13867
KEGG pathway pdr00030
Organism: Pseudomonas sp. ATCC 13867 (Prokaryotes > Bacteria > other Gammaproteobacteria > Pseudomonas)
Genes are placed on KEGG's reference pathway by orthology. The organism may not use every step.
Class: Metabolism > Carbohydrate metabolism

The pentose phosphate pathway is a process of glucose turnover that produces NADPH as reducing equivalents and pentoses as essential parts of nucleotides. There are two different phases in the pathway. One is irreversible oxidative phase in which glucose-6P is converted to ribulose-5P by oxidative decarboxylation, and NADPH is generated. The other is reversible non-oxidative phase in which phosphorylated sugars are interconverted to generate xylulose-5P, ribulose-5P, and ribose-5P. Phosphoribosyl pyrophosphate (PRPP) formed from ribose-5P is an activated compound used in the biosynthesis of histidine and purine/pyrimidine nucleotides. This pathway map also shows the Entner-Doudoroff pathway where 6-P-gluconate is dehydrated and then cleaved into pyruvate and glyceraldehyde-3P.

Pentose phosphate pathway, non-oxidative phase, fructose-6P => ribose-5P (module M00007, complete in this genome):
(1) D-Fructose 6-phosphate + D-Glyceraldehyde 3-phosphate <=> D-Erythrose 4-phosphate + D-Xylulose 5-phosphate (R01067, EC 2.2.1.1). Catalysed by transketolase: H681_22685.
(2) D-Erythrose 4-phosphate + D-Fructose 6-phosphate <=> Sedoheptulose 7-phosphate + D-Glyceraldehyde 3-phosphate. Sedoheptulose 7-phosphate + D-Glyceraldehyde 3-phosphate <=> D-Erythrose 4-phosphate + D-Fructose 6-phosphate (R08575, EC 2.2.1.2). Catalysed by transaldolase: H681_15445.
(3) Sedoheptulose 7-phosphate + D-Glyceraldehyde 3-phosphate <=> D-Ribose 5-phosphate + D-Xylulose 5-phosphate (R01641, EC 2.2.1.1). Catalysed by transketolase: H681_22685.
(4) D-Xylulose 5-phosphate <=> D-Ribulose 5-phosphate. D-Ribulose 5-phosphate <=> D-Xylulose 5-phosphate (R01529, EC 5.1.3.1). Catalysed by ribulose-phosphate 3-epimerase: H681_02575.
(5) D-Ribulose 5-phosphate <=> D-Ribose 5-phosphate. D-Ribose 5-phosphate <=> D-Ribulose 5-phosphate (R01056, EC 5.3.1.6). Catalysed by ribose 5-phosphate isomerase A: H681_23580.

Entner-Doudoroff pathway, glucose-6P => glyceraldehyde-3P + pyruvate (module M00008, complete in this genome):
(1) beta-D-Glucose 6-phosphate => D-Glucono-1,5-lactone 6-phosphate. beta-D-Glucose 6-phosphate + NADP+ <=> D-Glucono-1,5-lactone 6-phosphate + NADPH + H+ (R02736, EC 1.1.1.363, 1.1.1.49). Catalysed by glucose-6-phosphate 1-dehydrogenase: H681_24695, H681_16895.
(2) D-Glucono-1,5-lactone 6-phosphate => 6-Phospho-D-gluconate. D-Glucono-1,5-lactone 6-phosphate + H2O <=> 6-Phospho-D-gluconate (R02035, EC 3.1.1.31). Catalysed by 6-phosphogluconolactonase: H681_16890.
(3) 6-Phospho-D-gluconate => 2-Dehydro-3-deoxy-6-phospho-D-gluconate. 6-Phospho-D-gluconate <=> 2-Dehydro-3-deoxy-6-phospho-D-gluconate + H2O (R02036, EC 4.2.1.12). Catalysed by phosphogluconate dehydratase: H681_16915.
(4) 2-Dehydro-3-deoxy-6-phospho-D-gluconate <=> D-Glyceraldehyde 3-phosphate + Pyruvate (R05605, EC 4.1.2.14). Catalysed by 2-dehydro-3-deoxyphosphogluconate aldolase / (4S)-4-hydroxy-2-oxoglutarate aldolase: H681_16885, H681_16775.

Pentose phosphate pathway (Pentose phosphate cycle) (module M00004, partly present):
(1) beta-D-Glucose 6-phosphate => D-Glucono-1,5-lactone 6-phosphate. Reaction R02736 (H681_24695, H681_16895), as in step 1 of module M00008. Alternatively: beta-D-Glucose 6-phosphate + NAD+ <=> D-Glucono-1,5-lactone 6-phosphate + NADH + H+ (R10907, EC 1.1.1.363). Catalysed by glucose-6-phosphate 1-dehydrogenase: H681_24695, H681_16895.
(2) D-Glucono-1,5-lactone 6-phosphate => 6-Phospho-D-gluconate. Reaction R02035 (H681_16890), as in step 2 of module M00008.
(3) 6-Phospho-D-gluconate => D-Ribulose 5-phosphate. Reaction R01528 or R10221. No gene is listed for this step.
(4) D-Ribulose 5-phosphate <=> D-Xylulose 5-phosphate. Reaction R01529 (H681_02575), as in step 4 of module M00007.
(5) From the product of step 3: D-Ribulose 5-phosphate <=> D-Ribose 5-phosphate. Reaction R01056 (H681_23580), as in step 5 of module M00007.
(6) D-Ribose 5-phosphate + D-Xylulose 5-phosphate <=> Sedoheptulose 7-phosphate + D-Glyceraldehyde 3-phosphate. Reaction R01641 (H681_22685), as in step 3 of module M00007.
(7) Sedoheptulose 7-phosphate + D-Glyceraldehyde 3-phosphate <=> D-Erythrose 4-phosphate + D-Fructose 6-phosphate. Reaction R08575 (H681_15445), as in step 2 of module M00007.
(8) D-Erythrose 4-phosphate + D-Xylulose 5-phosphate <=> D-Fructose 6-phosphate + D-Glyceraldehyde 3-phosphate. Reaction R01067 (H681_22685), as in step 1 of module M00007.
(9) D-Fructose 6-phosphate <=> alpha-D-Glucose 6-phosphate. alpha-D-Glucose 6-phosphate <=> D-Fructose 6-phosphate (R13199, EC 5.3.1.9). Catalysed by glucose-6-phosphate isomerase: pgi (H681_20990).
(10) alpha-D-Glucose 6-phosphate <=> beta-D-Glucose 6-phosphate (R02739, EC 5.3.1.9). Catalysed by glucose-6-phosphate isomerase: pgi.

Further reactions:
D-Fructose 1,6-bisphosphate <=> D-Glyceraldehyde 3-phosphate. D-Fructose 1,6-bisphosphate <=> Glycerone phosphate + D-Glyceraldehyde 3-phosphate (R01068, EC 4.1.2.13). Catalysed by fructose-bisphosphate aldolase, class II: H681_22665.
D-Ribose 5-phosphate <=> 5-Phospho-alpha-D-ribose 1-diphosphate. ATP + D-Ribose 5-phosphate <=> AMP + 5-Phospho-alpha-D-ribose 1-diphosphate (R01049, EC 2.7.6.1). Catalysed by ribose-phosphate pyrophosphokinase: H681_20660.
D-Glyceraldehyde 3-phosphate => 3-Phospho-D-glycerate. D-Glyceraldehyde 3-phosphate + NADP+ + H2O <=> 3-Phospho-D-glycerate + NADPH + H+ (R01058, EC 1.2.1.9). Catalysed by glyceraldehyde-3-phosphate dehydrogenase (NADP+): H681_13140.
D-Fructose 1,6-bisphosphate => D-Fructose 6-phosphate. D-Fructose 1,6-bisphosphate + H2O <=> D-Fructose 6-phosphate + Orthophosphate (R00762, EC 3.1.3.11). Catalysed by fructose-1,6-bisphosphatase I: H681_22935.
alpha-D-Glucose 6-phosphate <=> beta-D-Fructose 6-phosphate (R02740, EC 5.3.1.9). Catalysed by glucose-6-phosphate isomerase: pgi.
D-Gluconic acid => 6-Phospho-D-gluconate. ATP + D-Gluconic acid <=> ADP + 6-Phospho-D-gluconate (R01737, EC 2.7.1.12). Catalysed by gluconokinase: H681_13130.
D-Gluconic acid <=> 2-Keto-D-gluconic acid. D-Gluconic acid + NADP+ <=> 2-Keto-D-gluconic acid + NADPH + H+ (R01739, EC 1.1.1.215). Catalysed by glyoxylate/hydroxypyruvate/2-ketogluconate reductase: H681_19535.
D-Glycerate => 2-Phospho-D-glycerate. D-Glycerate + ATP <=> 2-Phospho-D-glycerate + ADP (R08572, EC 2.7.1.165). Catalysed by glycerate 2-kinase: H681_09490.
D-Glucose => D-Glucono-1,5-lactone. D-Glucose + Quinone <=> D-Glucono-1,5-lactone + Hydroquinone (R00305, EC 1.1.5.9). Catalysed by glucose dehydrogenase: H681_01525.
alpha-D-Ribose 1-phosphate <=> D-Ribose 5-phosphate (R01057, EC 5.4.2.2). Catalysed by phosphomannomutase / phosphoglucomutase: H681_24190.
2-Amino-2-deoxy-D-gluconate => 2-Dehydro-3-deoxy-D-gluconate. 2-Amino-2-deoxy-D-gluconate <=> 2-Dehydro-3-deoxy-D-gluconate + Ammonia (R01544, EC 4.3.1.9). Catalysed by glucosaminate ammonia-lyase: H681_19980.
2-Deoxy-D-ribose 5-phosphate <=> D-Glyceraldehyde 3-phosphate. 2-Deoxy-D-ribose 5-phosphate <=> D-Glyceraldehyde 3-phosphate + Acetaldehyde (R01066, EC 4.1.2.4). Catalysed by deoxyribose-phosphate aldolase: H681_03540.
D-Ribose 1,5-bisphosphate => 5-Phospho-alpha-D-ribose 1-diphosphate. D-Ribose 1,5-bisphosphate + ATP <=> 5-Phospho-alpha-D-ribose 1-diphosphate + ADP (R06836, EC 2.7.4.23). Catalysed by ribose 1,5-bisphosphokinase: H681_08680.

Modules complete in this genome:
PRPP biosynthesis, ribose-5P => PRPP (M00005)
Pentose phosphate pathway, non-oxidative phase, fructose-6P => ribose-5P (M00007)
Entner-Doudoroff pathway, glucose-6P => glyceraldehyde-3P + pyruvate (M00008)
